28025.0 (lanl/friendlyNets): Peptidoglycan biosynthesis
Organism: Bifidobacterium animalis
8 reactions and 7 genes.
The model file names no subsystems; reactions are grouped by the subsystem or pathway that their identifiers have in BiGG, VMH, KEGG or MetaCyc, so a group may be only a fragment of its pathway.

reaction | equation | compartment | EC | gene rule | PMID
UDP-N-acetylmuramoyl-L-alanyl-D-glutamate:L-lysine gamma-ligase (ADP-forming) | L-Lysine + UDP-N-acetylmuramoyl-L-alanyl-D-glutamate + ATP => UDP-N-acetylmuramoyl-L-alanyl-D-glutamyl-L-lysine + ADP + Phosphate + H+ | cytosol | 6.3.2.7 | UQE62930.1 | -
UDP-N-acetylmuramoyl-L-alanyl-D-glutamyl-L-lysine:alanyl-D-alanine | Ala-Ala + UDP-N-acetylmuramoyl-L-alanyl-gamma-D-glutamyl-L-lysine + ATP => ADP + Phosphate + H+ + UDPMurAc(oyl-L-Ala-D-gamma-Glu-L-Lys-D-Ala-D-Ala) | cytosol | 6.3.2.10 | UQE62931.1 | -
UDPMurAc(oyl-L-Ala-D-gamma-Glu-L-Lys-D-Ala-D-Ala):undecaprenyl-phosphate phospho-N-acetylmuramoyl-pentapeptide-transferase | Undecaprenylphosphate + UDPMurAc(oyl-L-Ala-D-gamma-Glu-L-Lys-D-Ala-D-Ala) <=> MurAc(oyl-L-Ala-D-gamma-Glu-L-Lys-D-Ala-D-Ala)-diphospho- undecaprenol + UMP | cytosol | 2.7.8.13 | UQE62932.1 | -
UDP-N-acetylmuramoyl-L-alanyl-gamma-D-glutamyl-meso-2,6-diaminopimeloyl-D-alanyl-D-alanine:undecaprenyl-phosphate phospho-N-acetylmuramoyl-pentapeptide-transferase | UDP-N-acetylmuramoyl-L-alanyl-D-glutamyl-6-carboxy-L-lysyl-D-alanyl- D-alanine + Undecaprenylphosphate <=> UMP + Undecaprenyl-diphospho-N-acetylmuramoyl-L-alanyl-D-glutamyl-meso-2-6-diaminopimeloyl-D-alanyl-D-alanine | cytosol | 2.7.8.13 | UQE62932.1 | -
UDP-N-acetyl-D-glucosamine:undecaprenyl-diphospho-N-acetylmuramoyl-L-alanyl-gamma-D-glutamyl-meso-2,6-diaminopimeloyl-D-alanyl-D-alanine 4-beta-N-acetylglucosaminlytransferase | UDP-N-acetylglucosamine + Undecaprenyl-diphospho-N-acetylmuramoyl-L-alanyl-D-glutamyl-meso-2-6-diaminopimeloyl-D-alanyl-D-alanine <=> UDP + Undecaprenyl-diphospho-N-acetylmuramoyl--N-acetylglucosamine-L-ala-D-glu-meso-2-6-diaminopimeloyl-D-ala-D-ala | cytosol | 2.4.1.227 | UQE62935.1 | -
UDP-N-acetyl-D-glucosamine:N-acetyl-alpha-D-muramyl(oyl-L-Ala-gamma-D-Glu-L-Lys-D-Ala-D-Ala)-diphosphoundecaprenol 4-beta-N-acetylglucosaminlytransferase | UDP-N-acetylglucosamine + MurAc(oyl-L-Ala-D-gamma-Glu-L-Lys-D-Ala-D-Ala)-diphospho- undecaprenol <=> UDP + Undecaprenyl-diphospho-N-acetylmuramoyl-(N-acetylglucosamine)-L-alanyl-gamma-D-glutamyl-L-lysyl-D-alanyl-D-alanine | cytosol | 2.4.1.227 | UQE62935.1 | -
Undecaprenyl-diphospho-N-acetylmuramoyl-(N-acetylglucosamine)-L-alanyl-gamma-D-glutamyl-L-lysyl-D-alanyl-D-alanine:ammonia ligase (ADP-forming) | Undecaprenyl-diphospho-N-acetylmuramoyl-(N-acetylglucosamine)-L-alanyl-gamma-D-glutamyl-L-lysyl-D-alanyl-D-alanine + ATP + NH3 => Undecaprenyl-diphospho-N-acetylmuramoyl-(N-acetylglucosamine)-L-alanyl-D-isoglutaminyl-L-lysyl-D-alanyl-D-alanine + ADP + Phosphate + H+ | cytosol | 6.3.5.- | UQE63363.1 or UQE62916.1 | -
Undecaprenyl-diphosphate phosphohydrolase | H2O + Bactoprenyl diphosphate => Phosphate + 2 H+ + Undecaprenylphosphate | cytosol | 3.6.1.27 | UQE63245.1 | -